One subsystem of 479437.5 (emmamglass/PATHGENN), a genome-scale metabolic model of Eggerthella lenta DSM 2243: 4 reactions and 1 gene.
The model file names no subsystems; reactions are grouped by the subsystem or pathway that their identifiers have in BiGG, VMH, KEGG or MetaCyc, so a group may be only a fragment of its pathway.

reaction | equation | compartment | EC | gene rule | PMID
(-)-Limonene,NADPH:oxygen oxidoreductase (6-hydroxylating) | Limonene + NADPH + O2 + H+ -> (-)-trans-Carveol + H2O + NADP | cytosol | 1.14.13.48 | ag:AAC25032 | -
Carveol Dehydrogenase | NADP + (-)-trans-Carveol <-> Carvol + NADPH + H+ | cytosol | 1.1.1.243 | ag:AAC25032 | -
(-)-Limonene,NADPH:oxygen oxidoreductase (7-hydroxylating) | NADPH + O2 + H+ + Limonene -> Perillyl alcohol + H2O + NADP | cytosol | 1.14.13.49 | ag:AAC25032 | -
Geranyl-Diphosphate Diphosphate-Lyase [Cyclizing, (-)-Endo-Fenchol-Forming] | H2O + Geranyldiphosphate <-> Fenchyl alcohol + PPi + H+ | cytosol | 4.2.3.10 | - | -

Subsystem: Monoterpenoid biosynthesis